A KEGG organism pathway
Organism: Candidatus Nitrosotenuis cloacae (Prokaryotes > Archaea > Nitrososphaerota > Nitrosotenuis)
Projected from a reference pathway through KEGG orthologs, so not all of it need apply to this organism.

[Reaction sequence 1]
Step 1: Pyruvate => (S)-2-Acetolactate. (S)-2-Acetolactate + CO2 <=> 2 Pyruvate (R00226, EC 2.2.1.6). Catalysed by acetolactate synthase I/II/III large subunit: SU86_000835; acetolactate synthase I/III small subunit: SU86_000840.
Step 2: (S)-2-Acetolactate <=> 3-Hydroxy-3-methyl-2-oxobutanoic acid (R05071, EC 1.1.1.86). Catalysed by ketol-acid reductoisomerase: SU86_001265.
Step 3: 3-Hydroxy-3-methyl-2-oxobutanoic acid => (R)-2,3-Dihydroxy-3-methylbutanoate. (R)-2,3-Dihydroxy-3-methylbutanoate + NADP+ <=> 3-Hydroxy-3-methyl-2-oxobutanoic acid + NADPH + H+ (R04440, EC 1.1.1.86). Catalysed by ketol-acid reductoisomerase: SU86_001265.
  Alternative to steps 2-3: (S)-2-Acetolactate => (R)-2,3-Dihydroxy-3-methylbutanoate. (R)-2,3-Dihydroxy-3-methylbutanoate + NADP+ <=> (S)-2-Acetolactate + NADPH + H+ (R04439, EC 1.1.1.86). Catalysed by ketol-acid reductoisomerase: SU86_001265.
Step 4: (R)-2,3-Dihydroxy-3-methylbutanoate => 3-Methyl-2-oxobutanoic acid. (R)-2,3-Dihydroxy-3-methylbutanoate <=> 3-Methyl-2-oxobutanoic acid + H2O (R04441, EC 4.2.1.9). Catalysed by dihydroxy-acid dehydratase: SU86_001605.
Step 5: 3-Methyl-2-oxobutanoic acid <=> L-Valine. L-Valine + 2-Oxoglutarate <=> 3-Methyl-2-oxobutanoic acid + L-Glutamate (R01214, EC 2.6.1.42). Catalysed by branched-chain amino acid aminotransferase: SU86_007455, SU86_007905.
Step 6: New starting compound: 2-Oxobutanoate => (S)-2-Aceto-2-hydroxybutanoate. Pyruvate + 2-Oxobutanoate <=> (S)-2-Aceto-2-hydroxybutanoate + CO2 (R08648, EC 2.2.1.6). Catalysed by acetolactate synthase I/II/III large subunit: SU86_000835; acetolactate synthase I/III small subunit: SU86_000840.
Step 7: (S)-2-Aceto-2-hydroxybutanoate <=> (R)-3-Hydroxy-3-methyl-2-oxopentanoate (R05069, EC 1.1.1.86). Catalysed by ketol-acid reductoisomerase: SU86_001265.
Step 8: (R)-3-Hydroxy-3-methyl-2-oxopentanoate => (R)-2,3-Dihydroxy-3-methylpentanoate. (R)-2,3-Dihydroxy-3-methylpentanoate + NADP+ <=> (R)-3-Hydroxy-3-methyl-2-oxopentanoate + NADPH + H+ (R05068, EC 1.1.1.86). Catalysed by ketol-acid reductoisomerase: SU86_001265.
Step 9: (R)-2,3-Dihydroxy-3-methylpentanoate => (S)-3-Methyl-2-oxopentanoic acid. (R)-2,3-Dihydroxy-3-methylpentanoate <=> (S)-3-Methyl-2-oxopentanoic acid + H2O (R05070, EC 4.2.1.9). Catalysed by dihydroxy-acid dehydratase: SU86_001605.
Step 10: (S)-3-Methyl-2-oxopentanoic acid <=> L-Isoleucine. L-Isoleucine + 2-Oxoglutarate <=> (S)-3-Methyl-2-oxopentanoic acid + L-Glutamate (R02199, EC 2.6.1.42). Catalysed by branched-chain amino acid aminotransferase: SU86_007455, SU86_007905.

[Reaction sequence 2]
Step 1: L-2-Aminoadipate => LysW-gamma-L-alpha-aminoadipate. L-2-Aminoadipate + alpha-Aminoadipate carrier protein LysW + ATP <=> LysW-gamma-L-alpha-aminoadipate + ADP + Orthophosphate (R09775, EC 6.3.2.43). Catalysed by [lysine-biosynthesis-protein LysW]---L-2-aminoadipate ligase: SU86_009045, SU86_009085.
Step 2: LysW-gamma-L-alpha-aminoadipate => LysW-gamma-L-alpha-aminoadipyl 6-phosphate. LysW-gamma-L-alpha-aminoadipate + ATP <=> LysW-gamma-L-alpha-aminoadipyl 6-phosphate + ADP (R09776, EC 2.7.2.17). Catalysed by [amino group carrier protein]-L-2-aminoadipate/L-glutamate 6-kinase: SU86_009070.
Step 3: LysW-gamma-L-alpha-aminoadipyl 6-phosphate => LysW-gamma-L-alpha-aminoadipate 6-semialdehyde. LysW-gamma-L-alpha-aminoadipyl 6-phosphate + NADPH + H+ <=> LysW-gamma-L-alpha-aminoadipate 6-semialdehyde + NADP+ + Orthophosphate (R09777, EC 1.2.1.103). Catalysed by [amino group carrier protein]-6-phospho-L-2-aminoadipate/5-phospho-L-glutamate reductase: SU86_009075.
Step 4: LysW-gamma-L-alpha-aminoadipate 6-semialdehyde => LysW-gamma-L-lysine. LysW-gamma-L-alpha-aminoadipate 6-semialdehyde + L-Glutamate <=> LysW-gamma-L-lysine + 2-Oxoglutarate (R09778, EC 2.6.1.118). Catalysed by [amino-group carrier protein]-gamma-(L-lysyl/L-ornithyl)-L-glutamate aminotransferase: SU86_009065.
Step 5: LysW-gamma-L-lysine => L-Lysine. LysW-gamma-L-lysine + H2O <=> L-Lysine + alpha-Aminoadipate carrier protein LysW (R09779, EC 3.5.1.130). Catalysed by [amino group carrier protein]-lysine/ornithine hydrolase: SU86_009040.

[Reaction sequence 3]
Step 1: Oxaloacetate + Acetyl-CoA => Citrate. Citrate + CoA <=> Acetyl-CoA + H2O + Oxaloacetate (R00351, EC 2.3.3.1, 2.3.3.5). Catalysed by citrate synthase: SU86_000635.
Step 2: Citrate => Isocitrate. Citrate <=> cis-Aconitate + H2O (R01325, EC 4.2.1.3). Catalysed by aconitate hydratase: SU86_008435. Then: Isocitrate <=> cis-Aconitate + H2O (R01900, EC 4.2.1.3). Catalysed by aconitate hydratase: SU86_008435. Alternatively: Citrate <=> Isocitrate (R01324, EC 4.2.1.3). Catalysed by aconitate hydratase: SU86_008435.
Step 3: Isocitrate => 2-Oxoglutarate. Isocitrate + NAD+ <=> 2-Oxoglutarate + CO2 + NADH + H+ (R00709, EC 1.1.1.41). Catalysed by isocitrate dehydrogenase (NAD+): SU86_008825.

[Reaction sequence 4]
Step 1: 3-Methyl-2-oxobutanoic acid + Acetyl-CoA => alpha-Isopropylmalate. alpha-Isopropylmalate + CoA <=> Acetyl-CoA + 3-Methyl-2-oxobutanoic acid + H2O (R01213, EC 2.3.3.13). Catalysed by 2-isopropylmalate synthase: SU86_000845.
Step 2: alpha-Isopropylmalate => (2R,3S)-3-Isopropylmalate. alpha-Isopropylmalate <=> 2-Isopropylmaleate + H2O (R03968, EC 4.2.1.33). Catalysed by 3-isopropylmalate/(R)-2-methylmalate dehydratase large subunit: SU86_003935, SU86_003945; 3-isopropylmalate/(R)-2-methylmalate dehydratase small subunit: SU86_003930, leuD (SU86_003940). Then: (2R,3S)-3-Isopropylmalate <=> 2-Isopropylmaleate + H2O (R04001, EC 4.2.1.33). Catalysed by 3-isopropylmalate/(R)-2-methylmalate dehydratase large subunit: SU86_003935, SU86_003945; 3-isopropylmalate/(R)-2-methylmalate dehydratase small subunit: SU86_003930, leuD.
Step 3: (2R,3S)-3-Isopropylmalate => 4-Methyl-2-oxopentanoate. (2R,3S)-3-Isopropylmalate + NAD+ <=> (2S)-2-Isopropyl-3-oxosuccinate + NADH + H+ (R04426, EC 1.1.1.85). Catalysed by 3-isopropylmalate dehydrogenase: SU86_000850. Then: 4-Methyl-2-oxopentanoate + CO2 <=> (2S)-2-Isopropyl-3-oxosuccinate (R01652). Non-enzymatic.

[Reaction sequence 5 (genes listed for only part of it)]
Step 1: L-Glutamate => LysW-L-glutamate. Reaction R10929. No gene is listed for this step.
Step 2: LysW-L-glutamate => LysW-L-glutamyl 5-phosphate. LysW-L-glutamate + ATP <=> LysW-L-glutamyl 5-phosphate + ADP (R10930, EC 2.7.2.19). Catalysed by [amino group carrier protein]-L-2-aminoadipate/L-glutamate 6-kinase: SU86_009070.
Step 3: LysW-L-glutamyl 5-phosphate => LysW-L-glutamate 5-semialdehyde. LysW-L-glutamyl 5-phosphate + NADPH + H+ <=> LysW-L-glutamate 5-semialdehyde + NADP+ + Orthophosphate (R10931, EC 1.2.1.106). Catalysed by [amino group carrier protein]-6-phospho-L-2-aminoadipate/5-phospho-L-glutamate reductase: SU86_009075.
Step 4: LysW-L-glutamate 5-semialdehyde => LysW-L-ornithine. LysW-L-glutamate 5-semialdehyde + L-Glutamate <=> LysW-L-ornithine + 2-Oxoglutarate (R10932, EC 2.6.1.-). Catalysed by [amino-group carrier protein]-gamma-(L-lysyl/L-ornithyl)-L-glutamate aminotransferase: SU86_009065.
Step 5: LysW-L-ornithine => L-Ornithine. LysW-L-ornithine + H2O <=> L-Ornithine + alpha-Aminoadipate carrier protein LysW (R10933, EC 3.5.1.132). Catalysed by [amino group carrier protein]-lysine/ornithine hydrolase: SU86_009040.

[Reaction sequence 6 (genes listed for only part of it)]
Step 1: Pyruvate => (R)-2-Methylmalate. Reaction R07399. No gene is listed for this step.
Step 2: (R)-2-Methylmalate => 2-Methylmaleate. (R)-2-Methylmalate <=> 2-Methylmaleate + H2O (R03896, EC 4.2.1.35). Catalysed by 3-isopropylmalate/(R)-2-methylmalate dehydratase large subunit: SU86_003935, SU86_003945; 3-isopropylmalate/(R)-2-methylmalate dehydratase small subunit: SU86_003930, leuD.
Step 3: 2-Methylmaleate => D-erythro-3-Methylmalate. 2-Methylmaleate + H2O <=> D-erythro-3-Methylmalate (R03898, EC 4.2.1.35). Catalysed by 3-isopropylmalate/(R)-2-methylmalate dehydratase large subunit: SU86_003935, SU86_003945; 3-isopropylmalate/(R)-2-methylmalate dehydratase small subunit: SU86_003930, leuD.
Step 4: D-erythro-3-Methylmalate => 2-Oxobutanoate. 2-Oxobutanoate + CO2 + NADH + H+ <=> D-erythro-3-Methylmalate + NAD+ (R00994, EC 1.1.1.85). Catalysed by 3-isopropylmalate dehydrogenase: SU86_000850.

[Further reactions]
  L-Aspartate => 4-Phospho-L-aspartate. ATP + L-Aspartate <=> ADP + 4-Phospho-L-aspartate (R00480, EC 2.7.2.4). Catalysed by aspartate kinase: SU86_005970, SU86_007465.
  4-Phospho-L-aspartate => L-Aspartate 4-semialdehyde. L-Aspartate 4-semialdehyde + Orthophosphate + NADP+ <=> 4-Phospho-L-aspartate + NADPH + H+ (R02291, EC 1.2.1.11). Catalysed by aspartate-semialdehyde dehydrogenase: SU86_004740.
  2-Oxoglutarate <=> L-Glutamate. L-Alanine + 2-Oxoglutarate <=> Pyruvate + L-Glutamate (R00258, EC 2.6.1.2). Catalysed by alanine-synthesizing transaminase: SU86_007165.
  Links 2-Oxoglutarate + L-Phenylalanine and L-Glutamate + Phenylpyruvate. L-Phenylalanine + 2-Oxoglutarate <=> Phenylpyruvate + L-Glutamate (R00694, EC 2.6.1.1). Catalysed by aspartate aminotransferase: SU86_003355.
  Links 2-Oxoglutarate + L-Tyrosine and L-Glutamate + 3-(4-Hydroxyphenyl)pyruvate. L-Tyrosine + 2-Oxoglutarate <=> 3-(4-Hydroxyphenyl)pyruvate + L-Glutamate (R00734, EC 2.6.1.1). Catalysed by aspartate aminotransferase: SU86_003355.
  2-Oxoglutarate => Succinyl-CoA. 2 Reduced ferredoxin + Succinyl-CoA + CO2 + 2 H+ <=> 2 Oxidized ferredoxin + 2-Oxoglutarate + CoA (R01197, EC 1.2.7.11, 1.2.7.3). Catalysed by 2-oxoglutarate/2-oxoacid ferredoxin oxidoreductase subunit alpha: SU86_003975; 2-oxoglutarate/2-oxoacid ferredoxin oxidoreductase subunit beta: SU86_003970.
  Pyruvate => Acetyl-CoA. 2 Reduced ferredoxin + Acetyl-CoA + CO2 + 2 H+ <=> 2 Oxidized ferredoxin + Pyruvate + CoA (R01196, EC 1.2.7.11). Catalysed by 2-oxoglutarate/2-oxoacid ferredoxin oxidoreductase subunit alpha: SU86_003975; 2-oxoglutarate/2-oxoacid ferredoxin oxidoreductase subunit beta: SU86_003970.
  2-Oxobutanoate <=> (S)-2-Aminobutanoate. (S)-2-Aminobutanoate + 2-Oxoglutarate <=> 2-Oxobutanoate + L-Glutamate (R10991, EC 2.6.1.42). Catalysed by branched-chain amino acid aminotransferase: SU86_007455, SU86_007905.
  Oxaloacetate <=> L-Aspartate. L-Aspartate + 2-Oxoglutarate <=> Oxaloacetate + L-Glutamate (R00355, EC 2.6.1.1). Catalysed by aspartate aminotransferase: SU86_003355.
  alpha-Isopropylmalate => (2R,3S)-3-Isopropylmalate. (2R,3S)-3-Isopropylmalate <=> alpha-Isopropylmalate (R10170, EC 4.2.1.33). Catalysed by 3-isopropylmalate/(R)-2-methylmalate dehydratase large subunit: SU86_003935, SU86_003945; 3-isopropylmalate/(R)-2-methylmalate dehydratase small subunit: SU86_003930, leuD.
  (2R,3S)-3-Isopropylmalate => 4-Methyl-2-oxopentanoate. (2R,3S)-3-Isopropylmalate + NAD+ <=> 4-Methyl-2-oxopentanoate + CO2 + NADH + H+ (R10052, EC 1.1.1.85). Catalysed by 3-isopropylmalate dehydrogenase: SU86_000850.
  4-Methyl-2-oxopentanoate <=> L-Leucine. L-Leucine + 2-Oxoglutarate <=> 4-Methyl-2-oxopentanoate + L-Glutamate (R01090, EC 2.6.1.42). Catalysed by branched-chain amino acid aminotransferase: SU86_007455, SU86_007905.
  2-(2'-Methylthio)ethylmalic acid <=> 3-(2'-Methylthio)ethylmalic acid (R08620, EC 4.2.1.170). Catalysed by 3-isopropylmalate/(R)-2-methylmalate dehydratase large subunit: SU86_003935, SU86_003945.
  Links 2-Oxo-5-methylthiopentanoic acid and Homomethionine. 2-Oxo-5-methylthiopentanoic acid + L-Amino acid <=> Homomethionine + 2-Oxo acid (R08622, EC 2.6.1.-). Catalysed by branched-chain amino acid aminotransferase: SU86_007455, SU86_007905.
  2-(3'-Methylthio)propylmalic acid <=> 3-(3'-Methylthio)propylmalic acid (R08624, EC 4.2.1.170). Catalysed by 3-isopropylmalate/(R)-2-methylmalate dehydratase large subunit: SU86_003935, SU86_003945.
  Links 2-Oxo-6-methylthiohexanoic acid and Dihomomethionine. 2-Oxo-6-methylthiohexanoic acid + L-Amino acid <=> Dihomomethionine + 2-Oxo acid (R08626, EC 2.6.1.-). Catalysed by branched-chain amino acid aminotransferase: SU86_007455, SU86_007905.
  2-(4'-Methylthio)butylmalic acid <=> 3-(4'-Methylthio)butylmalic acid (R08628, EC 4.2.1.170). Catalysed by 3-isopropylmalate/(R)-2-methylmalate dehydratase large subunit: SU86_003935, SU86_003945.
  2-(5'-Methylthio)pentylmalic acid <=> 3-(5'-Methylthio)pentylmalic acid (R08634, EC 4.2.1.170). Catalysed by 3-isopropylmalate/(R)-2-methylmalate dehydratase large subunit: SU86_003935, SU86_003945.
  2-(6'-Methylthio)hexylmalic acid <=> 3-(6'-Methylthio)hexylmalic acid (R08641, EC 4.2.1.170). Catalysed by 3-isopropylmalate/(R)-2-methylmalate dehydratase large subunit: SU86_003935, SU86_003945.
  2-(7'-Methylthio)heptylmalic acid <=> 3-(7'-Methylthio)heptylmalic acid (R08645, EC 4.2.1.170). Catalysed by 3-isopropylmalate/(R)-2-methylmalate dehydratase large subunit: SU86_003935, SU86_003945.

The pathway described above: 2-Oxocarboxylic acid metabolism - Candidatus Nitrosotenuis cloacae
KEGG pathway tah01210
Class: Pathway map

[Modules complete in this genome]
  Valine/isoleucine biosynthesis, pyruvate => valine / 2-oxobutanoate => isoleucine (M00019)
  Lysine biosynthesis, mediated by LysW, 2-aminoadipate => lysine (M00031)
  Citrate cycle, first carbon oxidation, oxaloacetate => 2-oxoglutarate (M00010)
  Leucine biosynthesis, 2-oxoisovalerate => 2-oxoisocaproate (M00432)
